Cardiolipin Biosynthesis CL(12:0/18:0/18:0/22:1(11Z)) (SMP0007054, PW007912)

Organism: Saccharomyces cerevisiae
Category: Metabolite Pathway / Metabolic

Summary
The biosynthesis of cardiolipin (CL) begins in the endoplasmic reticulum. Glycerone phosphate interacts with an NADPH resulting in the release of NADP and glycerol 3-phosphate. Glycerol 3-phosphate reacts with glycerol-3-phosphate O-acyltransferase resulting in the release of 1-acyl-sn-glycerol 3-phosphate (lysophosphatidic acid or LysoPA). The resulting compound reacts with an acyl-CoA via lysophosphatidate acyltransferase, resulting in the release of a phosphatidic acid (PA or 1,2-diacyl-sn-glycerol 3-phosphate). Phosphatidic acid is transported to the mitochondrial outer membrane. Once in, it gets transported into the mitochondrial inner membrane. The phosphatidic acid reacts with cytidine triphosphate through a phosphatidate cytidyltransferase resulting in the release of a CDP-diacylglycerol (CDP-DG). The resulting compound reacts with a glycerol 3-phosphate through a CDP-diacylglycerol-glycerol-3-phosphate 3-phosphatidyltransferase resulting in the release of cytidine monophosphate and phosphatidylglycerophosphate (PGP). PGP reacts with phosphatidylglycerophosphatase GEP4 resulting in the release of phosphatidylglycerol (PG). PG reacts with a CDP-DG through a cardiolipin synthase resulting in the release of CL and cytidine monophosphate. Cardiolipin remodelling begins with the removal of an acyl chain to form 1-monolysocardiolipin (1-MLCL) via the lipase Cld1p. This is followed by the enzyme Taz1p transferring an acyl chain from a phospholipid (e.g. phosphatidylcholine) to reform cardiolipin.

Reactions
1. Hydrogen Ion + Glycerone phosphate + NADPH => NADP + Glycerol 3-phosphate
2. (2E)-Hexadecenoyl-CoA + Glycerol 3-phosphate => Coenzyme A + 1-palmitoylglycerol 3-phosphate; catalyst: Glycerol-3-phosphate O-acyltransferase (GPT2, SCT1)
3. Palmityl-CoA + 1-palmitoylglycerol 3-phosphate => Coenzyme A + PA(12:0/18:0); catalyst: oleoyl-CoA: lysophosphatidate acyltransferase (LOA1, ALE1, TGL4, SLC1, TGL5)
4. Transport: PA(12:0/18:0) [Endoplasmic Reticulum] => PA(12:0/18:0) [Mitochondrial Outer Membrane]; transporter: ERMES COMPLEX (MMM1, MDM12, MDM10, MDM34)
5. Transport: PA(12:0/18:0) [Mitochondrial Outer Membrane] => PA(12:0/18:0) [Inner Membrane]; transporter: Ups1/Mdm35p heterodimer (UPS1, MDM35)
6. PA(12:0/18:0) + Cytidine triphosphate + Hydrogen Ion => CDP-DG(12:0/18:0) + Pyrophosphate; catalyst: Phosphatidate cytidylyltransferase (CDS1, TAM41); EC 2.7.7.41
7. CDP-DG(12:0/18:0) + Glycerol 3-phosphate => Cytidine monophosphate + Hydrogen Ion + PGP(12:0/18:0); catalyst: CDP-diacylglycerol--glycerol-3-phosphate 3-phosphatidyltransferase (PGS1); EC 2.7.8.5
8. Water + PGP(12:0/18:0) => PG(12:0/18:0) + Phosphate; catalyst: Phosphatidylglycerophosphatase GEP4, mitochondrial (GEP4); EC 3.1.3.27
9. PG(12:0/18:0) + CDP-DG(16:0/16:0) => Cytidine monophosphate + CL(12:0/18:0/18:0/22:1(11Z)) + Hydrogen Ion; catalyst: Cardiolipin synthase (CMP-forming) (CRD1); EC 2.7.8.41
10. CL(12:0/18:0/18:0/22:1(11Z)) => CL(12:0/18:0/18:0/22:1(11Z)) (the change is not specified)
11. CL(12:0/18:0/18:0/22:1(11Z)) => 1-MLCL(0:0/12:0/18:0/18:0); catalyst: lipase Cldp1 (CENPK1137D_3078)
12. 1-MLCL(0:0/12:0/18:0/18:0) => 2-MLCL(12:0/18:0/18:0/0:0)
13. 2-MLCL(12:0/18:0/18:0/0:0) => 2-MLCL(12:0/18:0/18:0/0:0) (the change is not specified)
14. 2-MLCL(12:0/18:0/18:0/0:0) => CL(12:0/18:0/18:0/22:1(11Z)); catalyst: transacylase Taz1p (CENPK1137D_1833)

Proteins
Glycerol-3-phosphate O-acyltransferase 2 (GPT2, P36148); Glycerol-3-phosphate O-acyltransferase 1 (SCT1, P32784); acyl-CoA:lyso-phospholipid acyltransferase (ALE1, Q08548); Probable 1-acyl-sn-glycerol-3-phosphate acyltransferase (SLC1, P33333); Lipase 4 (TGL4, P36165); Lysophosphatidic acid:oleoyl-CoA acyltransferase 1 (LOA1, Q06508); Lipase 5 (TGL5, Q12043); CDP-diacylglycerol--glycerol-3-phosphate 3-phosphatidyltransferase (PGS1, P25578); Phosphatidate cytidylyltransferase, mitochondrial (TAM41, P53230); Phosphatidylglycerophosphatase GEP4, mitochondrial (GEP4, P38812); Protein UPS1, mitochondrial (UPS1, Q05776); Mitochondrial distribution and morphology protein 34 (MDM34, P53083); Phosphatidate cytidylyltransferase (CDS1, P38221); Mitochondrial distribution and morphology protein 35 (MDM35, O60200); Maintenance of mitochondrial morphology protein 1 (MMM1, P41800); Mitochondrial distribution and morphology protein 10 (MDM10, P18409); Mitochondrial distribution and morphology protein 12 (MDM12, Q92328); Cardiolipin synthase (CMP-forming) (CRD1, Q07560); lipase Cldp1 (CENPK1137D_3078, N1P9W4); transacylase Taz1p (CENPK1137D_1833, N1NWI7)

Metabolites
(2E)-Hexadecenoyl-CoA; 1-MLCL(0:0/12:0/18:0/18:0); 1-palmitoylglycerol 3-phosphate; 2-MLCL(12:0/18:0/18:0/0:0); CDP-DG(12:0/18:0); CDP-DG(16:0/16:0); CL(12:0/18:0/18:0/22:1(11Z)); Coenzyme A; Cytidine monophosphate; Cytidine triphosphate; Glycerol 3-phosphate; Glycerone phosphate; Hydrogen Ion; NADP; NADPH; PA(12:0/18:0); PG(12:0/18:0); PGP(12:0/18:0); Palmityl-CoA; Phosphate; Pyrophosphate; Water

References
PMID 8196651, PMID 7961476, PMID 15210723, PMID 7476212, PMID 8789261, PMID 9169874, PMID 11544256, PMID 8196765, PMID 24374639, PMID 7608137, PMID 1332308, PMID 8972579, PMID 8203164